1380767.3 (emmamglass/Bacterial_Pathogens_GENRE_Database), a genome-scale metabolic model of Campylobacter jejuni subsp. jejuni 00-2426: subsystems with one or two reactions
The model file names no subsystems; reactions are grouped by the subsystem or pathway that their identifiers have in BiGG, VMH, KEGG or MetaCyc, so a group may be only a fragment of its pathway.
Identifiers like cje:Cj1645 are KEGG genes, often of other species, which seem to stand in for this genome's matching genes.

- D-fructose-6-phosphate + Glyceraldehyde3-phosphate ⇌ D-Xylulose5-phosphate + D-Erythrose4-phosphate in the cytosol. Transketolase, Putative (EC 2.2.1.1), encoded by cje:Cj1645.
- Glycerone-phosphate + D-Erythrose4-phosphate ⇌ Sedoheptulose 1,7-bisphosphate in the cytosol. Sedoheptulose 1,7-Bisphosphate D-Glyceraldehyde-3-Phosphate-Lyase (EC 4.1.2.-, 4.1.2.13), encoded by cje:Cj0597.
Subsystem: Carbon fixation in photosynthetic organisms

- L-Ascorbate 6-phosphate + H2O ⇌ 3-keto-L-gulonate-6-phosphate in the cytosol. L-ascorbate 6-phosphate lactonase (EC 3.1.1.-), encoded by slg:SLGD_01534.
Subsystem: Ascorbate and aldarate metabolism

- Molybdopterin + ATP ⇌ 5'-O-{[({[(5aR,8R,9aR)-2-amino-4-oxo-6-sulfanyl-7-sulfido-3,5,5a,8,9a,10-hexahydro-4H-pyrano[3,2-g]pteridin-8-yl]methoxy}phosphinato)oxy]phosphinato}adenosine + PPi in the cytosol. ATP:molybdopterin adenylyltransferase (EC 2.7.7.75), encoded by cje:Cj0725c.
- Molybdate + 5'-O-{[({[(5aR,8R,9aR)-2-amino-4-oxo-6-sulfanyl-7-sulfido-3,5,5a,8,9a,10-hexahydro-4H-pyrano[3,2-g]pteridin-8-yl]methoxy}phosphinato)oxy]phosphinato}adenosine + H+ ⇌ Mo-molybdopterin + H2O + AMP in the cytosol. Adenylyl-Molybdopterin:Molybdate Molybdate Transferase (Amp-Forming) (EC 2.10.1.1), encoded by cji:CJSA_0812 or fpl:Ferp_1948 or iva:Isova_2221 or aai:AARI_04680 or cje:Cj1519 or pds:CAY62_06185.
Subsystem: molybdenum cofactor biosynthesis

- Selenide + O-Acetyl-L-serine ⇌ Selenocysteine + Acetate in the cytosol. O3-Acetyl-L-serine acetate-lyase (adding hydrogen sulfide) (EC 2.5.1.47), encoded by cje:Cj0912c.
Subsystem: superpathway of seleno-compound metabolism

- Penam + H2O ⇌ Penicilloic acid + H+ in the cytosol. Penicillin hydrolase (EC 3.5.2.6), encoded by pla:Plav_3016.
Subsystem: Penicillin and cephalosporin biosynthesis

- H2CO3 + H+ ⇌ H2O + CO2 in the cytosol. Carbonic acid hydro-lyase (EC 4.2.1.1), encoded by cje:Cj0237.
Subsystem: cyanate degradation

- Acrylamide + H2O → Acrylate + NH3 in the cytosol. Acrylamidase (EC 3.5.1.4), encoded by vei:Veis_0353 or lagg:B0E33_10030.
- NH3 + PACT → Benzyl cyanide + 2 H2O + H+ in the cytosol. NIT2 (NITRILASE 2) (EC 3.5.5.1), encoded by cji:CJSA_0999.
Subsystem: Styrene degradation

- 2-Hydroxymuconate ⇌ 4-Oxalocrotonate in the cytosol. 4-oxalocrotonate tautomerase (EC 5.3.2.-, 5.3.2.6), encoded by cjj:CJJ81176_0297 or cje:Cj1255.
- 2-Pyrone-4,6-dicarboxylate + H2O ⇌ 4-Carboxy-2-hydroxyhexa-2,4-dienedioate + H+ in the cytosol. 2-Pyrone-4,6-dicarboxylate lactonohydrolase (EC 3.1.1.57), encoded by svc:STVA_09650.
Subsystem: Benzoate degradation

- 2-Hydroxy-5-methyl-cis,cis-muconate ⇌ 2-Oxo-5-methyl-cis-muconate in the cytosol. 2-Hydroxy-5-Methyl-Cis,Cis-Muconate 2-Oxo-5-Methyl-Cis-Muconate Isomerase (EC 5.3.2.-), encoded by cjj:CJJ81176_0297 or cje:Cj1255.
Subsystem: Xylene degradation

- ATP + CoA + Propionate → Propionyl-CoA + PPi + AMP + H+ in the cytosol. Propionate--Coa Ligase (EC 6.2.1.1, 6.2.1.17), encoded by cje:Cj1537c.
Subsystem: beta-alanine biosynthesis II

- 3-Phosphonopyruvate → Phosphoenolpyruvate + H+ in the cytosol. Phosphoenolpyruvate 2,3-phosphonomutase (EC 5.4.2.9), encoded by nja:NSJP_1710.
Subsystem: Phosphonate and phosphinate metabolism

- Chloral hydrate + NADH + H+ ⇌ Trichloroethanol + H2O + NAD in the cytosol. Trichloroethanol:NAD+ oxidoreductase (EC 1.1.1.1), encoded by xyl:ET495_11770.
Subsystem: Metabolism of xenobiotics by cytochrome P450

- cis-3-Chloro-2-propene-1-ol + NAD ⇌ cis-3-Chloroallyl aldehyde + NADH + H+ in the cytosol. cis-3-Chloro-2-propene-1-ol:NAD+ oxidoreductase (EC 1.1.1.1), encoded by xyl:ET495_11770.
- Ethyne + H2O + ATP + H+ + Reducedferredoxin ⇌ Ethylene + ADP + Phosphate + Oxidizedferredoxin in the cytosol. Reduced Ferredoxin:Acetylene Oxidoreductase (Atp-Hydrolysing) (EC 1.18.6.1), encoded by ctyk:CTK_C16040 or mae:Maeo_0506.
Subsystem: Chloroalkane and chloroalkene degradation

- (2-Naphthyl)methanol + NAD ⇌ 2-Naphthaldehyde + NADH + H+ in the cytosol. Alcohol:Nad+ Oxidoreductase (EC 1.1.1.1), encoded by xyl:ET495_11770.
- 1-Naphthalenemethanol + NAD ⇌ 1-Naphthaldehyde + NADH + H+ in the cytosol. 1-Hydroxymethylnaphthalene:Nad+ Oxidoreductase (EC 1.1.1.1), encoded by xyl:ET495_11770.
Subsystem: Naphthalene degradation

- 1-Alcohol + NAD ⇌ RCHO + NADH + H+ in the cytosol. primary_alcohol:NAD+ oxidoreductase (EC 1.1.1.1, 1.1.1.71), encoded by xyl:ET495_11770.
- Higher fatty acid + ATP + ACP ⇌ PPi + AMP + H+ + Acyl-[acyl-carrier protein] in the cytosol. Long-chain-fatty-acid:[acyl-carrier-protein] ligase (AMP-forming) (EC 6.2.1.20), encoded by cje:Cj0938c.
Subsystem: Fatty Acid Degradation

- 3,4-Dihydroxymandelaldehyde + NADH + H+ ⇌ 3,4-Dihydroxyphenylethyleneglycol + NAD in the cytosol. 3,4-Dihydroxyphenylglycolaldehyde Reductase (EC 1.1.1.1), encoded by xyl:ET495_11770.
- 3-Fumarylpyruvate + H2O → Pyruvate + H+ + Fumarate in the cytosol. 3-Fumarylpyruvate Fumarylhydrolase (EC 3.7.1.-, 3.7.1.20, 3.7.1.5), encoded by gsr:GS3922_09205.
Subsystem: Tyrosine metabolism

- Retinol + NAD ⇌ Retinal + NADH + H+ in the cytosol. Retinol Dehydrogenase (EC 1.1.1.1, 1.1.1.105), encoded by xyl:ET495_11770.
Subsystem: Retinol metabolism

- 3-Oxostearoyl-CoA + NADPH + H+ ⇌ 3-Hydroxystearoyl-CoA + NADP in the cytosol. rxn07573 (EC 1.1.1.-), encoded by pmx:PERMA_1399 or cje:Cj0435.
Subsystem: Biosynthesis of unsaturated fatty acids

- 6-Thioinosine 5'-monophosphate + H2O + NAD ⇌ 6-Thioxanthine 5'-monophosphate + NADH + H+ in the cytosol. 6-thioinosine 5'-monophosphate:NAD+ oxidoreductase (EC 1.1.1.205), encoded by cju:C8J_0999 or net:Neut_2250.
- 6-Thioxanthine 5'-monophosphate + H2O + ATP + L-Glutamine ⇌ 6-Thioguanosine monophosphate + PPi + AMP + L-Glutamate + 3 H+ in the cytosol. 6-Thioxanthine 5'-Monophosphate:L-Glutamine Amido-Ligase (Amp-Forming) (EC 6.3.5.2), encoded by cje:Cj1248.
Subsystem: Drug metabolism - other enzymes

- GM2 + H2O ⇌ N-Acetyl-beta-D-galactosamine + GM3 in the cytosol. N-Acetyl-D-galactosaminyl-(N-acetylneuraminyl)-D-galactosyl-D- glucosylceramide N-acetylhexosaminohydrolase (EC 3.2.1.52), encoded by gdj:Gdia_1396.
Subsystem: Glycosphingolipid biosynthesis - ganglio series

- CMP-KDO + kdo2-lipid iva ⇌ Kdo3-lipid IVA + CMP + H+ in the cytosol. Cmp-3-Deoxy-D-Manno-Oct-2-Ulosonate:(Kdo)2-Lipid Iva 3-Deoxy-D-Manno-Oct-2-Ulosonate Transferase [(2->8) Glycosidic Bond-Forming] (EC 2.4.99.14), encoded by ntn:D5366_02860 or hhl:Halha_2401 or cje:Cj0707 or hor:Hore_18890.
Subsystem: Kdo transfer to lipid IVA III (Chlamydia)

- alpha-Aminopropiononitrile + 2 H2O + H+ ⇌ NH3 + D-Alanine in the cytosol. alpha-Aminopropiononitrile aminohydrolase (EC 3.5.5.1), encoded by cji:CJSA_0999.
- 4-Amino-4-cyanobutanoic acid + 2 H2O ⇌ NH3 + D-Glutamate in the cytosol. gamma-Amino-gamma-cyanobutanoate aminohydrolase (EC 3.5.5.1), encoded by cji:CJSA_0999.
Subsystem: Cyanoamino acid metabolism

- H2O + H+ + 5-Methylthioadenosine ⇌ 5'-Deoxy-5'-methylthioinosine + NH3 in the cytosol. S-Methyl-5'-Thioadenosine Amidohydrolase (EC 3.5.4.31), encoded by mvn:Mevan_0800.
Subsystem: S-methyl-5'-thioadenosine degradation III

- Aminofructose 6-phosphate + ribose-5-phosphate ⇌ Iminoerythrose 4-phosphate + Sedoheptulose7-phosphate in the cytosol. 1-deoxy-1-imino-D-erythrose 4-phosphate synthase (EC 2.2.1.1), encoded by cje:Cj1645.
Subsystem: Biosynthesis of ansamycins

- L-Aspartate + H+ → beta-Alanine + CO2 in the cytosol. L-Aspartate 1-Carboxy-Lyase (Beta-Alanine-Forming) (EC 4.1.1.11, 4.1.1.15), encoded by cje:Cj0296c or hey:MWE_1561.
- beta-Alanine + ATP + Pantoate → PPi + AMP + 2 H+ + PAN in the cytosol. Pantoate:Beta-Alanine Ligase (Amp-Forming) (EC 6.3.2.1), encoded by cje:Cj0297c.
Subsystem: beta-Alanine metabolism

- ATP + Acetate ⇌ ADP + Acetylphosphate in the cytosol. Acetate Kinase (Ec:2.7.2.1) (EC 2.7.2.15), encoded by cjp:A911_03355.
- Phosphate + Acetyl-CoA ⇌ CoA + Acetylphosphate in the cytosol. Acetyl-Coa:Phosphate Acetyltransferase (EC 2.3.1.8), encoded by cjeu:N565_00716 or cju:C8J_0656.
Subsystem: Taurine and hypotaurine metabolism

- Androstenedione + A ⇌ 1,4-Androstadiene-3,17-dione + AH2 in the cytosol. androstenedione:acceptor Delta1-oxidoreductase (EC 1.3.99.4), encoded by doe:DENOEST_0776.
Subsystem: Steroid degradation

- Cerebroside + 5-acetamido-3,5-dideoxy-D-glycero-beta-D-galacto-non-2-ulopyranosonate ⇌ GM4 + H2O in the cytosol. Acylneuraminyl hydrolase (EC 3.2.1.18), encoded by avt:NCTC3438_00966.
Subsystem: Sphingolipid metabolism

- NH3 + Toxopyrimidine → (4-amino-2-methylpyrimidin-5-yl)methanaminium + H2O + H+ in the cytosol. 4-amino-5-aminomethyl-2-methylpyrimidine aminohydrolase (EC 3.5.99.2), encoded by cjs:CJS3_0429.
Subsystem: base-degraded thiamine salvage

- 4-Coumarate + H+ → 4-Vinylphenol + CO2 in the cytosol. phenylacrylic acid decarboxylase (EC 4.1.1.-), encoded by cje:Cj0768c.
- Caffeate + H+ → 3,4-Dihydroxystyrene + CO2 in the cytosol. rxn02415 (EC 4.1.1.-), encoded by cje:Cj0768c.
Subsystem: Phenylpropanoid biosynthesis

- D-Ribulose5-phosphate ⇌ D-Arabinose5-phosphate in the cytosol. D-Arabinose-5-Phosphate Aldose-Ketose-Isomerase (EC 5.3.1.13), encoded by cje:Cj1443c.
Subsystem: superpathway of (Kdo)2-lipid A biosynthesis

- H+ + cis-Aconitate → Itaconate + CO2 in the cytosol. cis-Aconitate carboxy-lyase (EC 4.1.1.6), encoded by span:AWL63_01670.
- Itaconate + ATP + CoA ⇌ Itaconyl-CoA + ADP + Phosphate in the cytosol. Itaconate--CoA ligase (ADP-forming) (EC 6.2.1.5), encoded by cje:Cj0533 or cjj:CJJ81176_0559.
Subsystem: C5-Branched dibasic acid metabolism

- 5-Fluoromuconolactone + H2O ⇌ F- + 2 H+ + Maleylacetate in the cytosol. 5-fluoromuconolactone lactonohydrolase (EC 3.1.1.45), encoded by xba:C7S18_18470.
- 4-Fluoromuconolactone + H2O ⇌ 2 H+ + F- + Maleylacetate in the cytosol. 4-fluoromuconolactone lactonohydrolase (EC 3.1.1.45), encoded by xba:C7S18_18470.
Subsystem: Fluorobenzoate degradation

- 2-Chloro-5-methyl-cis-dienelactone + H2O ⇌ 2-Chloro-5-methylmaleylacetate + H+ in the cytosol. Dienelactone Hydrolase (EC 3.1.1.45), encoded by xba:C7S18_18470.
- 3-Chloro-2-methylmaleylacetate + H+ → 3-Chloro-2-methyldienelactone + H2O in the cytosol. Dienelactone Hydrolase (EC 3.1.1.45), encoded by xba:C7S18_18470.
Subsystem: Toluene degradation

- dTDP-3-amino-3,6-dideoxy-alpha-D-galactopyranose + 2-Oxoglutarate ⇌ TDP-3-keto-6-deoxy--alphaD-galactose + L-Glutamate in the cytosol. Dtdp-3-Amino-3,6-Dideoxy-Alpha-D-Galactopyranose:2-Oxoglutarate Aminotransferase (EC 2.6.1.90), encoded by ag:AAS55722.
Subsystem: dTDP-3-acetamido-alpha-D-fucose biosynthesis

- Lecithin + H2O ⇌ Arachidonate + 2-Lysolecithin in the cytosol. Phosphatidylcholine 2-acylhydrolase (EC 3.1.1.4), encoded by cjej:N564_01347.
Subsystem: Arachidonic acid metabolism

- 1-Radyl-2-acyl-sn-glycero-3-phosphocholine + H2O ⇌ 1-Alkyl-sn-glycero-3-phosphocholine + Carboxylic acid + H+ in the cytosol. Plasmanylcholine 2-acylhydrolase (EC 3.1.1.4), encoded by cjej:N564_01347.
- Plasmenylethanolamine + H2O ⇌ 1-Alkenylglycerophosphoethanolamine + Carboxylic acid + H+ in the cytosol. Plasmenylethanolamine 2-acylhydrolase (EC 3.1.1.4), encoded by cjej:N564_01347.
Subsystem: Ether lipid metabolism

- H2O + Lecithin ⇌ Linoleate + 2-Lysolecithin in the cytosol. Phosphatidylcholine 2-acylhydrolase (EC 3.1.1.4), encoded by cjej:N564_01347.
Subsystem: Linoleic acid metabolism

- H2O + Lecithin ⇌ Linolenate + 3-Lysolecithin in the cytosol. rxn07650 (EC 3.1.1.32), encoded by cjej:N564_01347.
- H2O + Lecithin ⇌ Linolenate + 2-Lysolecithin in the cytosol. rxn07649 (EC 3.1.1.4), encoded by cjej:N564_01347.
Subsystem: alpha-Linolenic acid metabolism

- DMAPP + tRNA ⇌ tRNA containing 6-isopentenyladenosine + PPi in the cytosol. delta2-isopentenyl-diphosphate:tRNA isopentenyltransferase (EC 2.5.1.75), encoded by cje:Cj0166.
Subsystem: Zeatin biosynthesis

- NADPH + FMN + H+ ⇌ NADP + FMNH2 in the cytosol. FMN reductase (EC 1.5.1.-, 1.5.1.29, 1.5.1.38), encoded by arh:AHiyo8_35660.
Subsystem: Butirosin and neomycin biosynthesis

- H2O + Trehalose 6-phosphate ⇌ beta-D-Glucose + beta-D-Glucose 6-phosphate in the cytosol. R06113 (EC 3.2.1.122, 3.2.1.93), encoded by elp:P12B_c3817.
Subsystem: trehalose degradation I (low osmolarity)

- ATP + L-Glutamate + Putrescine → ADP + Phosphate + H+ in the cytosol. rxn41010_c (EC 6.3.1.11), no gene assigned.
Subsystem: superpathway of L-arginine, putrescine, and 4-aminobutanoate degradation

- L-Cysteine ⇌ H2S + (2R)-2-azaniumyl-4-{[(2R)-2-azaniumyl-2-carboxylatoethyl]sulfanyl}butanoate in the cytosol. rxn45238_c, no gene assigned.
Subsystem: hydrogen sulfide biosynthesis II (mammalian)

- 11 NADPH + S-Adenosyl-L-methionine + Acetyl-CoA + 18 H+ + 8 Malonyl-CoA → 6 H2O + 11 NADP + 9 CoA + 8 CO2 + S-Adenosyl-homocysteine + Dihydromonacolin L in the cytosol. Acyl-Coa:Malonyl-Coa C-Acyltransferase (Decarboxylating, Oxoacyl- And Enoyl-Reducing, Thioester-Hydrolysing) (EC 2.3.1.161), no gene assigned.
Subsystem: lovastatin biosynthesis

- Pyruvate + L-Tryptophan → L-Alanine in the cytosol. rxn46162_c (EC 2.6.1.99), no gene assigned.
Subsystem: indolmycin biosynthesis

- Pyruvate + L-Aspartate4-semialdehyde → 2 H2O + H+ + Dihydrodipicolinate in the cytosol. Dihydrodipicolinic Acid Synthase (EC 4.2.1.52), no gene assigned.
Subsystem: L-lysine biosynthesis I

- 16 Oxidized-ferredoxins + (2S)-2,3-bis{[(3R,7R,11R)-3,7,11,15-tetramethylhexadecyl]oxy}propyl phosphate ⇌ 16 H+ + 2,3-Bis-O-(geranylgeranyl)glycerol 1-phosphate + 16 Reduced-ferredoxins in the cytosol. rxn45744_c, no gene assigned.
Subsystem: archaetidylserine and archaetidylethanolamine biosynthesis